One subsystem of blankName (saracardoso/Metabolic_Models), a genome-scale metabolic model of Homo sapiens: 4034 reactions and 586 genes (part 13 of 20).

- provitamin D3 [endoplasmic reticulum] -> provitamin D3 [cytosol]. Cholesterol Precursor Intracellular Transport, no gene assigned. Closed in the default model.
- ATP [cytosol] + H2O [cytosol] + provitamin D3 [cytosol] -> ADP [cytosol] + H+ [cytosol] + Pi [cytosol] + provitamin D3 [extracellular]. Transport of Cholesta-5, 7-Dien-3Beta-Ol, Active Transport (EC 3.1.1.4), no gene assigned. Closed in the default model.
- provitamin D3 [cytosol] <-> provitamin D3 [extracellular]. Transport of Cholesta-5, 7-Dien-3Beta-Ol, Diffusion (EC 3.1.1.4), no gene assigned.
- acetyl-CoA [cytosol] <-> acetyl-CoA [endoplasmic reticulum]. Acetyl Coenzyme A Transport, encoded by SLC33A1.
- (7Z,10Z,13Z,16Z)-docosatetraenoyl-CoA [cytosol] -> (7Z,10Z,13Z,16Z)-docosatetraenoyl-CoA [peroxisome]. Fatty Acid Intracellular Transport, no gene assigned. Closed in the default model.
- adrenaline [cytosol] + ATP [cytosol] + H2O [cytosol] -> ADP [cytosol] + adrenaline [extracellular] + H+ [cytosol] + Pi [cytosol]. Adrenaline Secretion via Secretory Vesicle (ATP Driven), encoded by SLC18A1 or SLC18A2. PMID 12827358, 15383652. Closed in the default model.
- ATP [cytosol] + H2O [cytosol] -> ADP [cytosol] + H+ [lysosome] + Pi [cytosol]. V-Type ATPase, H+ Transporting, Lysosomal (EC 3.6.3.14), encoded by ((ATP6V0A4 and ATP6V0E1 and ATP6V0B and ATP6V0D2 and ATP6V0C) or (ATP6V0E1 and ATP6V0B and ATP6V0D2 and ATP6V0A2 and ATP6V0C) or (ATP6V0A4 and ATP6V0E1 and ATP6V0B and ATP6V0D1 and ATP6V0C) or (ATP6V0A1 and ATP6V0E1 and ATP6V0B and ATP6V0D2 and ATP6V0C) or (ATP6V0A1 and ATP6V0E1 and ATP6V0B and ATP6V0D1 and ATP6V0C) or (TCIRG1 and ATP6V0E1 and ATP6V0B and ATP6V0D1 and ATP6V0C) or (ATP6V0E1 and ATP6V0B and ATP6V0D1 and ATP6V0A2 and ATP6V0C) or (TCIRG1 and ATP6V0E1 and ATP6V0B and ATP6V0D2 and ATP6V0C)) and ((ATP6V1H and ATP6V1D and ATP6V1A and ATP6V1F and ATP6V1G1 and ATP6V1B2 and ATP6V1C1 and ATP6V1E2) or (ATP6V1H and ATP6V1D and ATP6V1A and ATP6V1B1 and ATP6V1F and ATP6V1G1 and ATP6V1C1 and ATP6V1E2) or (ATP6V1H and ATP6V1D and ATP6V1A and ATP6V1F and ATP6V1G1 and ATP6V1C2 and ATP6V1B2 and ATP6V1E2) or (ATP6V1H and ATP6V1D and ATP6V1A and ATP6V1F and ATP6V1E1 and ATP6V1G1 and ATP6V1B2 and ATP6V1C1) or (ATP6V1H and ATP6V1D and ATP6V1A and ATP6V1B1 and ATP6V1F and ATP6V1E1 and ATP6V1G1 and ATP6V1C1) or (ATP6V1H and ATP6V1D and ATP6V1A and ATP6V1F and ATP6V1B2 and ATP6V1C1 and ATP6V1G2 and ATP6V1E2) or (ATP6V1H and ATP6V1D and ATP6V1A and ATP6V1F and ATP6V1C2 and ATP6V1B2 and ATP6V1G2 and ATP6V1E2) or (ATP6V1H and ATP6V1D and ATP6V1A and ATP6V1F and ATP6V1E1 and ATP6V1B2 and ATP6V1C1 and ATP6V1G2) or (ATP6V1H and ATP6V1D and ATP6V1A and ATP6V1B1 and ATP6V1F and ATP6V1E1 and ATP6V1G3 and ATP6V1C1) or (ATP6V1H and ATP6V1D and ATP6V1A and ATP6V1F and ATP6V1C2 and ATP6V1B2 and ATP6V1G3 and ATP6V1E2) or (ATP6V1H and ATP6V1D and ATP6V1A and ATP6V1B1 and ATP6V1F and ATP6V1E1 and ATP6V1C2 and ATP6V1G2) or (ATP6V1H and ATP6V1D and ATP6V1A and ATP6V1B1 and ATP6V1F and ATP6V1C2 and ATP6V1G2 and ATP6V1E2) or (ATP6V1H and ATP6V1D and ATP6V1A and ATP6V1B1 and ATP6V1F and ATP6V1E1 and ATP6V1C1 and ATP6V1G2) or (ATP6V1H and ATP6V1D and ATP6V1A and ATP6V1F and ATP6V1B2 and ATP6V1G3 and ATP6V1C1 and ATP6V1E2) or (ATP6V1H and ATP6V1D and ATP6V1A and ATP6V1F and ATP6V1E1 and ATP6V1B2 and ATP6V1G3 and ATP6V1C1) or (ATP6V1H and ATP6V1D and ATP6V1A and ATP6V1B1 and ATP6V1F and ATP6V1C1 and ATP6V1G2 and ATP6V1E2) or (ATP6V1H and ATP6V1D and ATP6V1A and ATP6V1B1 and ATP6V1F and ATP6V1G3 and ATP6V1C1 and ATP6V1E2) or (ATP6V1H and ATP6V1D and ATP6V1A and ATP6V1F and ATP6V1E1 and ATP6V1C2 and ATP6V1B2 and ATP6V1G3) or (ATP6V1H and ATP6V1D and ATP6V1A and ATP6V1F and ATP6V1E1 and ATP6V1C2 and ATP6V1B2 and ATP6V1G2) or (ATP6V1H and ATP6V1D and ATP6V1A and ATP6V1B1 and ATP6V1F and ATP6V1E1 and ATP6V1C2 and ATP6V1G3) or (ATP6V1H and ATP6V1D and ATP6V1A and ATP6V1B1 and ATP6V1F and ATP6V1C2 and ATP6V1G3 and ATP6V1E2) or (ATP6V1H and ATP6V1D and ATP6V1A and ATP6V1B1 and ATP6V1F and ATP6V1G1 and ATP6V1C2 and ATP6V1E2) or (ATP6V1H and ATP6V1D and ATP6V1A and ATP6V1B1 and ATP6V1F and ATP6V1E1 and ATP6V1G1 and ATP6V1C2) or (ATP6V1H and ATP6V1D and ATP6V1A and ATP6V1F and ATP6V1E1 and ATP6V1G1 and ATP6V1C2 and ATP6V1B2)). PMID 10224039, 12628346.
- benzoate [extracellular] <-> benzoate [cytosol]. Benzoate Transport (Diffusion) (EC 3.5.1.6), no gene assigned.
- benzoate [cytosol] <-> benzoate [endoplasmic reticulum]. Benzene Transporter, Endoplasmic Reticulum, no gene assigned.
- benzoate [cytosol] -> benzoate [mitochondria]. Intracellular Transport of Benzoate, no gene assigned. Closed in the default model.
- CDP-diacylglycerol-LD-PI pool [cytosol] <-> CDP-diacylglycerol-LD-PI pool [mitochondria]. Intracellular Transport (EC 1.1.1.197), no gene assigned.
- (7Z,10Z,13Z,16Z,19Z)-docosapentaenoyl-CoA [cytosol] -> (7Z,10Z,13Z,16Z,19Z)-docosapentaenoyl-CoA [peroxisome]. Fatty Acid Intracellular Transport, no gene assigned. Closed in the default model.
- ceramide-1P pool [cytosol] -> ceramide-1P pool [extracellular]. Crmp Hs Transport (EC 2.7.7.15), no gene assigned. PMID 15585321. Closed in the default model.
- 4,8-dimethylnonanoylcarnitine [peroxisome] <-> 4,8-dimethylnonanoylcarnitine [mitochondria]. Carnitine Transport Peroxisome to Mitochondria, no gene assigned. PMID 12814641, 15464416.
- glycochenodeoxycholate [peroxisome] <-> glycochenodeoxycholate [cytosol]. Bile Acid Intracellular Transport (EC 1.14.19.1), no gene assigned.
- glycochenodeoxycholate [cytosol] + lepidimoide [cytosol] -> glycochenodeoxycholate [extracellular] + lepidimoide [extracellular]. MAR01859, no gene assigned. Closed in the default model.
- glycochenodeoxycholate [extracellular] <-> glycochenodeoxycholate [cytosol]. Bile Acid Intracellular Transport (EC 1.14.19.1), no gene assigned.
- dihydrofolate [cytosol] <-> dihydrofolate [mitochondria]. Dihydrofolate Reversible Mitochondrial Transport (EC 2.8.2.2), no gene assigned. PMID 11375437.
- farnesyl-PP [peroxisome] -> farnesyl-PP [cytosol]. Lipid, Flip-Flop Intracellular Transport (EC 6.3.2.17), no gene assigned. PMID 12840657. Closed in the default model.
- farnesyl-PP [cytosol] <-> farnesyl-PP [endoplasmic reticulum]. Transport of Farnesyl Diphosphate into the Endoplasmic Reticulum, no gene assigned.
- farnesyl-PP [peroxisome] <-> farnesyl-PP [endoplasmic reticulum]. Lipid, Flip-Flop Intracellular Transport (EC 6.3.2.17), no gene assigned. PMID 12121718, 12840657, 14713247.
- Ley Glycolipid [extracellular] -> Ley Glycolipid [cytosol]. Blood Group Intracellular Transport, no gene assigned. Closed in the default model.
- Ley Glycolipid [Golgi apparatus] -> Ley Glycolipid [cytosol]. Blood Group Intracellular Transport, no gene assigned. Closed in the default model.
- Leb Glycolipid [extracellular] -> Leb Glycolipid [cytosol]. Blood Group Intracellular Transport, no gene assigned. Closed in the default model.
- Leb Glycolipid [Golgi apparatus] -> Leb Glycolipid [cytosol]. Blood Group Intracellular Transport (EC 3.2.1.51), no gene assigned. Closed in the default model.
- Galactosyl Glucosyl Ceramide [cytosol] <-> Galactosyl Glucosyl Ceramide [Golgi apparatus]. Transport of Galactosyl Glucosyl Ceramide (EC 3.2.1.23), no gene assigned.
- Galactosyl Glucosyl Ceramide [cytosol] <-> Galactosyl Glucosyl Ceramide [lysosome]. Transport of Galactosyl Glucosyl Ceramide (EC 3.2.1.23), no gene assigned.
- glycocholate [peroxisome] -> glycocholate [cytosol]. Bile Acid Intracellular Transport, no gene assigned. Closed in the default model.
- glycocholate [cytosol] + lepidimoide [cytosol] -> glycocholate [extracellular] + lepidimoide [extracellular]. MAR01852, encoded by SLC10A1. PMID 15975683. Closed in the default model.
- glycocholate [extracellular] + HCO3- [cytosol] -> glycocholate [cytosol] + HCO3- [extracellular]. MAR08879, encoded by SLCO1A2 or SLCO1B3 or SLCO1B1. Closed in the default model.
- glycocholate [extracellular] <-> glycocholate [cytosol]. Bile Acid Intracellular Transport (EC 2.4.1.88), no gene assigned.
- GDP [cytosol] <-> GDP [Golgi apparatus]. Transport of Guanosine-5'-Diphosphate (EC 2.1.2.10), no gene assigned.
- (S)-Glycerate [cytosol] -> (S)-Glycerate [extracellular]. Secretion of L-Glycerate (EC 1.2.3.5), no gene assigned. PMID 9604805.
- (2E)-hexadecenoyl-CoA [cytosol] -> (2E)-hexadecenoyl-CoA [peroxisome]. Transport of Trans-Hexadec-2-Enoyl Coenzyme A, no gene assigned. Closed in the default model.
- ATP [cytosol] + H2O [cytosol] + K+ [extracellular] -> ADP [cytosol] + H+ [extracellular] + K+ [cytosol] + Pi [cytosol]. H+/K+ Gastric/Non-Gastric P-ATPase And ABC ATPase (EC 3.6.3.10), encoded by ATP4A and ATP4B. PMID 2160952, 7900835. Closed in the default model.
- HMG-CoA [cytosol] -> HMG-CoA [peroxisome]. Hydroxymethylglutaryl Coenzyme A Reversible Peroxisomal Transport, no gene assigned. PMID 14713247. Closed in the default model.
- H+ [cytosol] -> H+ [endoplasmic reticulum]. H Transporter, Endoplasmic Reticulum, no gene assigned. Closed in the default model.
- H+ [cytosol] -> H+ [peroxisome]. H Transporter, Peroxisome, no gene assigned. Closed in the default model.
- lactose [Golgi apparatus] -> lactose [extracellular]. Lactose Transport from Golgi to Extracellular (Via Vesicle) (EC 1.14.13.9), no gene assigned.
- ATP [cytosol] + H2O [cytosol] + lipoic acid [extracellular] + Na+ [extracellular] -> ADP [cytosol] + H+ [cytosol] + lipoic acid [cytosol] + Na+ [cytosol] + Pi [cytosol]. Transport of Lipoate  via Sodium Symport, encoded by SLC5A6. PMID 10329687, 10334869, 12646417, 15561972, 9516450. Closed in the default model.
- 2-lysolecithin pool [extracellular] -> 2-lysolecithin pool [cytosol]. Lysophosphatidylcholine Transport, no gene assigned. PMID 9430701. Closed in the default model.
- 1-acylglycerol-3P pool [extracellular] <-> 1-acylglycerol-3P pool [cytosol]. Monoacylglycerol 2 Transport (EC 1.2.1.5), no gene assigned. PMID 10344773.
- Na+ [extracellular] -> Na+ [cytosol]. Sodium Transport (Uniport), encoded by SLC5A1 or SLC5A5 or SLC5A3. PMID 10893432, 11024018, 11034615, 12679487, 12748858, 1372904, 15546855, 2490366, 7537337, 7789985, 8063771, 8559252, 8806637, 9341168. Closed in the default model.
- Na+ [cytosol] + NH4+ [extracellular] -> Na+ [extracellular] + NH4+ [cytosol]. Sodium/Ammonium Proton Antiporter, encoded by SLC9A3 or SLC9A1 or SLC9A2. PMID 10444453, 12845533, 2536298, 2581505, 7631746, 8199403, 8595899. Closed in the default model.
- H+ [extracellular] + NH4+ [cytosol] -> H+ [cytosol] + NH4+ [extracellular]. Transport of Ammonium ion via Proton Antiport (EC 2.7.4.6), encoded by RHAG or RHBG. PMID 10444453, 11024028, 12920597, 1417776, 14966114, 15284342, 8595899. Closed in the default model.
- octanoyl-CoA [cytosol] -> octanoyl-CoA [peroxisome]. Fatty Acid Intracellular Transport, no gene assigned. Closed in the default model.
- oxalate [peroxisome] -> oxalate [cytosol]. Oxalate Transport Out of Peroxisome (EC 4.1.1.23), no gene assigned. PMID 15240345. Closed in the default model.
- phosphatidate-LD-TAG pool [cytosol] <-> phosphatidate-LD-TAG pool [nucleus]. Phosphatidate Transport, Nuclear, no gene assigned.
- ATP [cytosol] + H2O [cytosol] + PC-LD pool [mitochondria] -> ADP [cytosol] + H+ [cytosol] + PC-LD pool [cytosol] + Pi [cytosol]. Phosphatidylcholine Flippase (EC 3.6.3.1), encoded by ATP10A. PMID 10856717, 11353404.
- ATP [cytosol] + H2O [cytosol] + PC-LD pool [cytosol] -> ADP [cytosol] + H+ [cytosol] + PC-LD pool [extracellular] + Pi [cytosol]. MAR00476, encoded by ABCB4 or ABCA1. PMID 16858612. Closed in the default model.
- PC-LD pool [cytosol] -> PC-LD pool [Golgi apparatus]. MAR00734, no gene assigned. Closed in the default model.
- PC-LD pool [cytosol] -> PC-LD pool [extracellular]. Transport of Phosphatidylcholine, no gene assigned.
- PC-LD pool [cytosol] -> PC-LD pool [nucleus]. Phosphatidylcholine Scramblase, no gene assigned. Closed in the default model.
- Phytanate [extracellular] <-> Phytanate [cytosol]. Fatty Acid Transport via Diffusion (EC 1.14.99.1), no gene assigned.
- Pi [endoplasmic reticulum] <-> Pi [cytosol]. Phosphate Transport, Endoplasmic Reticulum, encoded by SLC37A4. PMID 11879177.
- Pi [cytosol] <-> Pi [peroxisome]. Phosphate Transporter, Peroxisome (EC 2.4.1.198), no gene assigned.
- 2(S)-pristanal [peroxisome] <-> 2(S)-pristanal [cytosol]. Transport of Pristanal, Peroxisomal, no gene assigned.
- pristanic acid [peroxisome] -> pristanic acid [cytosol]. Transport of Pristanic Acid, Peroxisomal (EC 1.13.11.27), no gene assigned. Closed in the default model.
- ATP [cytosol] + H2O [cytosol] + pristanic acid [cytosol] -> ADP [cytosol] + H+ [cytosol] + Pi [cytosol] + pristanic acid [extracellular]. Transport (ATP-Dependent) into Extracellular Space, no gene assigned. PMID 9831619, 5555776, 23104810.
- retinyl-ester [cytosol] -> retinyl-ester [extracellular]. Fatty Acid Retinol Efflux, no gene assigned. PMID 1503811.
- Fatty Acid 9-Cis-Retinol [cytosol] -> Fatty Acid 9-Cis-Retinol [extracellular]. Fatty Acid Retinol Efflux (9-Cis), no gene assigned. PMID 1503811. Closed in the default model.
- Protein-Linked Serine Or Threonine Residue (O-Glycosylation Site) [Golgi apparatus] <-> Protein-Linked Serine Or Threonine Residue (O-Glycosylation Site) [lysosome]. Ser/Thr Transport (from Golgi to Lysosome), no gene assigned. PMID 10811962, 11161786.
- taurocholate [peroxisome] -> taurocholate [cytosol]. Bile Acid Intracellular Transport (EC 3.2.1.26), no gene assigned. Closed in the default model.
- taurochenodeoxycholate [peroxisome] -> taurochenodeoxycholate [cytosol]. Bile Acid Intracellular Transport, no gene assigned. Closed in the default model.
- 2 H2O [mitochondria] + thiamin-PP [cytosol] -> 2 H2O [cytosol] + thiamin-PP [mitochondria]. Thiamine Diphosphate Transport in via Anion Antiport, Mitochondria, no gene assigned. PMID 12014993.
- 3 H2O [extracellular] + thiamin-PPP [cytosol] -> 3 H2O [cytosol] + thiamin-PPP [extracellular]. Thiamine Triphosphate Transport in via Anion Antiport, encoded by SLC19A1. PMID 10542220, 14770311.
- (5Z,8Z,11Z,14Z,17Z)-eicosapentaenoyl-CoA [cytosol] -> (5Z,8Z,11Z,14Z,17Z)-eicosapentaenoyl-CoA [peroxisome]. Fatty Acid Intracellular Transport, no gene assigned. Closed in the default model.
- 26-hydroxycholesterol [endoplasmic reticulum] -> 26-hydroxycholesterol [mitochondria]. 27 Hydroxy Cholesterol Transport, no gene assigned. Closed in the default model.
- 26-hydroxycholesterol [mitochondria] -> 26-hydroxycholesterol [cytosol]. Transport of 26-Hydroxycholesterol, Intracellular, no gene assigned. Closed in the default model.
- 26-hydroxycholesterol [cytosol] -> 26-hydroxycholesterol [extracellular]. Transport of 26-Hydroxycholesterol, Extracellular Space, within Lipoproteins, no gene assigned. PMID 10998465.
- cholest-5-ene-3beta,7alpha,24(S)-triol [endoplasmic reticulum] -> cholest-5-ene-3beta,7alpha,24(S)-triol [cytosol]. 24 Trihydroxy Cholesterol Transport (EC 6.2.1.7), no gene assigned. Closed in the default model.
- cholest-5-ene-3beta,7alpha,24(S)-triol [cytosol] <-> cholest-5-ene-3beta,7alpha,24(S)-triol [extracellular]. 24 Trihydroxy Cholesterol Transport (EC 6.2.1.7), no gene assigned.
- cholest-5-ene-3beta,7alpha,25-triol [endoplasmic reticulum] <-> cholest-5-ene-3beta,7alpha,25-triol [cytosol]. 25 Trihydroxy Cholesterol Transport (EC 6.2.1.7), no gene assigned.
- cholest-5-ene-3beta,7alpha,25-triol [cytosol] <-> cholest-5-ene-3beta,7alpha,25-triol [extracellular]. 25 Trihydroxy Cholesterol Transport (EC 6.2.1.7), no gene assigned.
- cholest-5-ene-3beta,7alpha,27-triol [endoplasmic reticulum] <-> cholest-5-ene-3beta,7alpha,27-triol [cytosol]. 27 Trihydroxy Cholesterol Transport, no gene assigned.
- cholest-5-ene-3beta,7alpha,27-triol [cytosol] <-> cholest-5-ene-3beta,7alpha,27-triol [extracellular]. 27 Trihydroxy Cholesterol Transport, no gene assigned.
- arachidonate [lysosome] -> arachidonate [endoplasmic reticulum]. Transport Reaction, no gene assigned. PMID 11023036, 12739169, 12856180, 12883891, 1554704, 18021224, 4553030, 793184, 8725559, 8781017.
- palmitate [lysosome] -> palmitate [endoplasmic reticulum]. Transport Reaction, no gene assigned. PMID 11023036, 12739169, 12856180, 12883891, 1554704, 18021224, 4553030, 793184, 8725559, 8781017. Closed in the default model.
- stearidonic acid [lysosome] -> stearidonic acid [endoplasmic reticulum]. Solute Carrier Family 27 (Fatty Acid Transporter), Member 5 Tcdb:4.C.1.1.5 Tcdb:4.C.1.1.8, encoded by SLC27A5. PMID 11023036, 12739169, 12856180, 12883891, 1554704, 18021224, 4553030, 793184, 8725559, 8781017.
- linoleate [lysosome] -> linoleate [endoplasmic reticulum]. Vesicular Transport, no gene assigned. PMID 11023036, 12739169, 12856180, 12883891, 1554704, 18021224, 4553030, 793184, 8725559, 8781017.
- choloyl-CoA [endoplasmic reticulum] <-> choloyl-CoA [cytosol]. Postulated Transport Reaction, no gene assigned. PMID 10884298, 6469982.
- choloyl-CoA [cytosol] <-> choloyl-CoA [peroxisome]. MAR01656, no gene assigned. PMID 10884298, 6469982.
- choloyl-CoA [cytosol] + H+ [inner mitochondria] -> choloyl-CoA [mitochondria] + H+ [mitochondria]. MAR07758, encoded by DBI.
- 25(R)DHCA-CoA [endoplasmic reticulum] + ATP [endoplasmic reticulum] + H2O [endoplasmic reticulum] -> 25(R)DHCA-CoA [peroxisome] + ADP [endoplasmic reticulum] + H+ [endoplasmic reticulum] + Pi [endoplasmic reticulum]. Postulated Transport Reaction, no gene assigned. PMID 12543708, 17034878.
- ATP [peroxisome] + H2O [peroxisome] + taurocholate [peroxisome] -> ADP [peroxisome] + H+ [peroxisome] + Pi [peroxisome] + taurocholate [extracellular]. Vesicular Transport, no gene assigned. PMID 12663868, 14716480, 15209530, 15297262, 1599411, 17416343, 9068608.
- ATP [peroxisome] + H2O [peroxisome] + taurochenodeoxycholate [peroxisome] -> ADP [peroxisome] + H+ [peroxisome] + Pi [peroxisome] + taurochenodeoxycholate [extracellular]. Vesicular Transport, no gene assigned. PMID 15297262, 17416343.
- gamma-linolenate [lysosome] -> gamma-linolenate [endoplasmic reticulum]. Vesicular Transport (EC 3.1.1.13), no gene assigned. PMID 11023036, 12739169, 12856180, 12883891, 1554704, 18021224, 4553030, 793184, 8725559, 8781017. Closed in the default model.
- oleate [lysosome] -> oleate [endoplasmic reticulum]. Vesicular Transport (EC 3.1.1.13), no gene assigned. PMID 11023036, 12739169, 12856180, 12883891, 1554704, 18021224, 4553030, 793184, 8725559, 8781017. Closed in the default model.
- palmitolate [lysosome] -> palmitolate [endoplasmic reticulum]. Vesicular Transport (EC 3.1.1.13), no gene assigned. PMID 11023036, 12739169, 12856180, 12883891, 1554704, 18021224, 4553030, 793184, 8725559, 8781017.
- linolenate [lysosome] -> linolenate [endoplasmic reticulum]. Vesicular Transport, no gene assigned. PMID 11023036, 12739169, 12856180, 12883891, 1554704, 18021224, 4553030, 793184, 8725559, 8781017.
- dihomo-gamma-linolenate [lysosome] -> dihomo-gamma-linolenate [endoplasmic reticulum]. Vesicular Transport, no gene assigned. PMID 11023036, 12739169, 12856180, 12883891, 1554704, 18021224, 4553030, 793184, 8725559, 8781017.
- formaldehyde [extracellular] <-> formaldehyde [cytosol]. Free Diffusion (EC 4.2.1.1), no gene assigned. PMID 10938543, 11493685, 12713833, 12747791, 14640555, 17259996, 17504134, 17826101, 7011879, 7672338.
- formaldehyde [cytosol] <-> formaldehyde [mitochondria]. MAR08532, no gene assigned.
- formaldehyde [cytosol] <-> formaldehyde [peroxisome]. MAR03867, no gene assigned.
- formaldehyde [cytosol] -> formaldehyde [lysosome]. MAR08531, no gene assigned. Closed in the default model.
- Pi [cytosol] -> Pi [extracellular]. Facilitated Diffusion (EC 4.2.1.1), no gene assigned. PMID 10938543, 11493685, 12713833, 12747791, 14640555, 17259996, 17504134, 17826101, 7011879, 7672338. Closed in the default model.
- palmitoleoyl-CoA [cytosol] -> palmitoleoyl-CoA [mitochondria]. Postulated Transport Reaction (EC 2.3.1.86), no gene assigned. Closed in the default model.
- gamma-linolenoyl-CoA [cytosol] <-> gamma-linolenoyl-CoA [endoplasmic reticulum]. Utilized Transport, no gene assigned. PMID 10049700, 10574970, 11389679, 11557028, 11564694, 12824232, 12930836, 14574404, 16288981, 911815.
- dihomo-gamma-linolenoyl-CoA [cytosol] <-> dihomo-gamma-linolenoyl-CoA [endoplasmic reticulum]. Utilized Transport, no gene assigned. PMID 10049700, 10574970, 11389679, 11557028, 11564694, 12824232, 12930836, 14574404, 16288981, 911815.
- 1.5 Na+ [extracellular] + Pi [extracellular] <-> 1.5 Na+ [cytosol] + Pi [cytosol]. Phosphate Transport In/Out via Na+ Symporter, encoded by SLC20A1 or SLC20A2. PMID 12759754.
- O-acetylcarnitine [peroxisome] <-> O-acetylcarnitine [cytosol]. Transport of Acetylcarnitine from Peroxisomes to Cytosol, encoded by SLC25A20. PMID 11257506.
- O-acetylcarnitine [cytosol] <-> O-acetylcarnitine [mitochondria]. O-Acetylcarnintine Transport into Mitochondria via Diffusion (EC 3.1.3.2), encoded by SLC25A20. PMID 14598172, 977593.
- Na+ [cytosol] + O-acetylcarnitine [cytosol] <-> Na+ [extracellular] + O-acetylcarnitine [extracellular]. Transport of O-Acetylcarnitine, encoded by SLC22A5.
- O-acetylcarnitine [extracellular] -> O-acetylcarnitine [cytosol]. Transport of Acetyl Carnitine, no gene assigned. Closed in the default model.
- 4,8-dimethylnonanoylcarnitine [peroxisome] <-> 4,8-dimethylnonanoylcarnitine [cytosol]. Transport of Dimethylnonanoylcarnitine from Peroxisomes to Cytosol, encoded by SLC25A20.
- (4Z,7Z,10Z,13Z,16Z)-docosapentaenoyl-CoA [cytosol] + ATP [cytosol] + H2O [cytosol] -> (4Z,7Z,10Z,13Z,16Z)-docosapentaenoyl-CoA [peroxisome] + ADP [cytosol] + H+ [cytosol] + Pi [cytosol]. Transport of Docosapentenoylcoa into Peroxisomes., encoded by ABCD1 and ABCD2. PMID 18854420.
- ATP [cytosol] + H2O [cytosol] + 13-Docosenoyl Coenzyme A [cytosol] -> ADP [cytosol] + H+ [cytosol] + Pi [cytosol] + 13-Docosenoyl Coenzyme A [peroxisome]. Transport of 13-Docosenoylcoa into Peroxisomes, encoded by ABCD1 and ABCD2. PMID 18854420.
- ATP [cytosol] + docosanoyl-CoA [cytosol] + H2O [cytosol] -> ADP [cytosol] + docosanoyl-CoA [peroxisome] + H+ [cytosol] + Pi [cytosol]. Transport of Behenoylcoa into Peroxisomes, encoded by ABCD1 and ABCD2. PMID 18854420.
- (15Z)-tetracosenoyl-CoA [cytosol] + ATP [cytosol] + H2O [cytosol] -> (15Z)-tetracosenoyl-CoA [peroxisome] + ADP [cytosol] + H+ [cytosol] + Pi [cytosol]. Transport of Nervonylcoa into Peroxisomes, encoded by ABCD1 and ABCD2. PMID 18854420.
- ATP [cytosol] + H2O [cytosol] + phytanoyl-CoA [cytosol] -> ADP [cytosol] + H+ [cytosol] + phytanoyl-CoA [peroxisome] + Pi [cytosol]. Transport of Phytanoylcoa from Cytosol to Peroxisomes., encoded by ABCD3. PMID 11356164.
- (6Z,9Z,12Z,15Z)-octadecatetraenoyl-CoA [cytosol] + ATP [cytosol] + H2O [cytosol] -> ADP [cytosol] + H+ [cytosol] + Pi [cytosol] + (6Z,9Z,12Z,15Z)-octadecatetraenoyl-CoA [peroxisome]. Transport of Stearidonylcoa into Peroxisomes., encoded by ABCD1. Closed in the default model.
- H+ [extracellular] + D-alanyl-D-alanine [extracellular] -> H+ [cytosol] + D-alanyl-D-alanine [cytosol]. Transport of Alanylalanine by the Apical Pept1 Amino Acid Transporters, encoded by SLC15A1. PMID 7858848, 14965252, 14977407, 10330047. Closed in the default model.
- H+ [extracellular] + carnosine [extracellular] -> carnosine [cytosol] + H+ [cytosol]. Transport of L-Carnosine by the Apical Pept1 Amino Acid Transporters, encoded by SLC15A1. PMID 7858848, 14965252, 14977407, 10330047. Closed in the default model.
- carnosine [extracellular] <-> carnosine [cytosol]. Transport of Carnosine, no gene assigned.
- Glycyl-Glycine [extracellular] -> Glycyl-Glycine [cytosol]. Transport of Glycyl-Glycine by the Apical Pept1 Amino Acid Transporters, encoded by SLC15A1. PMID 7858848, 14965252, 14977407, 10330047.
- H+ [extracellular] + Glycyl-Phenylalanine [extracellular] -> H+ [cytosol] + Glycyl-Phenylalanine [cytosol]. Transport of Glycylphenylalanine by the Apical Pept1 Amino Acid Transporters, encoded by SLC15A1. PMID 7858848, 14965252, 14977407, 10330047. Closed in the default model.
- H+ [extracellular] + Glycylsarcosine [extracellular] -> H+ [cytosol] + Glycylsarcosine [cytosol]. Transport of Glycylsarcosine by the Apical Pept1 Amino Acid Transporters, encoded by SLC15A1. PMID 7858848, 14965252, 14977407, 10330047.
- H+ [lysosome] + histidine [lysosome] -> H+ [cytosol] + histidine [cytosol]. Transport of L-Histidine by Hpt3 Or Hpt4 Peptide Transporters, encoded by SLC15A3 or SLC15A4. PMID 16289537, 12905028, 17681807.
- H+ [extracellular] + Leucyl-Glycine [extracellular] -> H+ [cytosol] + Leucyl-Glycine [cytosol]. Transport of Leucylglycine by the Apical Pept1 Amino Acid Transporters, encoded by SLC15A1. PMID 7858848, 14965252, 14977407, 10330047. Closed in the default model.
- H2O + Leucyl-Glycine -> glycine + leucine in the cytosol. Hydrolysis of Leucylglycine, no gene assigned. Closed in the default model.
- alpha-tocopherol [cytosol] + ATP [cytosol] + H2O [cytosol] -> ADP [cytosol] + alpha-tocopherol [extracellular] + H+ [cytosol] + Pi [cytosol]. Efflux of Alpha-Tocopherol into the Lyphatics in Chylomicrons, encoded by ABCA1. PMID 15213020, 17320165.
- D-3-amino-isobutanoate [cytosol] <-> D-3-amino-isobutanoate [mitochondria]. Transport of 3Aib_D into Mitochondria, no gene assigned.
- SAH [mitochondria] <-> SAH [cytosol]. Diffusion of S-Adenosyl-L-Homocysteine, no gene assigned. PMID 8283303.
- ubiquinone [extracellular] <-> ubiquinone [cytosol]. Transport of Q10, no gene assigned.
- dATP [cytosol] -> dATP [mitochondria]. Transport of dATP into Mitochondria, no gene assigned. PMID 16816105, 17403938. Closed in the default model.
- dCTP [cytosol] -> dCTP [mitochondria]. Transport of dCTP into Mitochondria, no gene assigned. PMID 16816105, 17403938. Closed in the default model.
- dGTP [cytosol] -> dGTP [mitochondria]. Transport of dGTP into Mitochondria, no gene assigned. PMID 16816105, 17403938. Closed in the default model.
- DHAP [mitochondria] -> DHAP [cytosol]. Transport of Dihydroxyacetone Phosphate into Cytosol, no gene assigned.
- DHAP [cytosol] <-> DHAP [peroxisome]. MAR04393, no gene assigned. PMID 17045662.
- DHAP [extracellular] <-> DHAP [cytosol]. Transport of Dihydroxyacetone Phosphate, no gene assigned.
- dTTP [cytosol] -> dTTP [mitochondria]. Transport of dTTP into Mitochondria, no gene assigned. PMID 16816105, 17403938. Closed in the default model.
- H2O + FMN -> Pi + riboflavin in the extracellular. Acid Phosphatase (FMN), Extracellular, encoded by ACP1 or ALPI. Closed in the default model.
- riboflavin [cytosol] <-> riboflavin [extracellular]. MAR06505, no gene assigned.
- ATP [cytosol] + H2O [cytosol] + riboflavin [extracellular] -> ADP [cytosol] + H+ [cytosol] + Pi [cytosol] + riboflavin [cytosol]. MAR08730, encoded by SLC52A3. Closed in the default model.
- ATP [cytosol] + H2O [cytosol] + riboflavin [cytosol] -> ADP [cytosol] + H+ [cytosol] + Pi [cytosol] + riboflavin [extracellular]. Secretion of Riboflavin, encoded by SLC52A1 or SLC52A2. PMID 21854757, 20463145. Closed in the default model.
- H+ [cytosol] + K+ [extracellular] -> H+ [extracellular] + K+ [cytosol]. K Transport, no gene assigned. Closed in the default model.
- malate [peroxisome] -> malate [cytosol]. Transport Reaction for Malate, no gene assigned. PMID 17173541. Closed in the default model.
- NAD+ [cytosol] -> NAD+ [mitochondria]. Transport of NAD into Mitochondria, no gene assigned. Closed in the default model.
- H2O + pantetheine -> pantothenate + cysteamine in the extracellular. (R)-Pantetheine Amidohydrolase, no gene assigned. Closed in the default model.
- O2 + cysteamine -> H+ + hypotaurine in the extracellular. Cysteamine:Oxygen Oxidoreductase, Extracellular, no gene assigned. Closed in the default model.
- Na+ [extracellular] + pantothenate [extracellular] -> Na+ [cytosol] + pantothenate [cytosol]. MAR04721, encoded by SLC5A6. PMID 10334869, 12603856, 17024033, 9516450.
- pantothenate [cytosol] -> pantothenate [extracellular]. Release of Pantothenate, no gene assigned. PMID 21749321. Closed in the default model.
- ATP [cytosol] + H2O [cytosol] + 2 Na+ [extracellular] + pantothenate [extracellular] -> ADP [cytosol] + H+ [cytosol] + 2 Na+ [cytosol] + pantothenate [cytosol] + Pi [cytosol]. MAR08930, encoded by SLC5A6. Closed in the default model.
- 2 Na+ [extracellular] + pantothenate [extracellular] -> 2 Na+ [cytosol] + pantothenate [cytosol]. MAR09607, encoded by SLC5A6. Closed in the default model.
- ATP [cytosol] + H2O [cytosol] + Na+ [extracellular] + pantothenate [extracellular] -> ADP [cytosol] + H+ [cytosol] + Na+ [cytosol] + pantothenate [cytosol] + Pi [cytosol]. Pantothenate Sodium Symporter Ii, encoded by SLC5A6. PMID 10329687, 10334869, 12646417, 15561972, 9516450. Closed in the default model.
- pantothenate [extracellular] -> pantothenate [cytosol]. Transport of (R)-Pantothenate, no gene assigned. Closed in the default model.
- PPi [cytosol] -> PPi [mitochondria]. Diphopshate Transporter, Mitochondrial, no gene assigned. Closed in the default model.
- ATP + H+ + phosphopantetheine -> PPi + dephospho-CoA in the extracellular. Phosphopantetheine Adenylyltransferase, Extracellular, no gene assigned. Closed in the default model.
- ubiquinol [cytosol] <-> ubiquinol [extracellular]. Transport of Ubiquinol into Lymph, no gene assigned. PMID 17482886.
- S-Sulfo-L-Cysteine [cytosol] -> S-Sulfo-L-Cysteine [extracellular]. Secretion of Sulfocysteine into Extracellular Space, no gene assigned. PMID 2621485. Closed in the default model.
- ubiquinol [mitochondria] -> ubiquinol [cytosol]. Transport of Ubiquinol into Cytosol, no gene assigned. Closed in the default model.
- ubiquinone [cytosol] <-> ubiquinone [mitochondria]. Transport of Ubiquinone into Mitochondria, no gene assigned.
- 4-hydroxyphenylpyruvate [extracellular] <-> 4-hydroxyphenylpyruvate [cytosol]. Transport of 3- (4-Hydroxyphenyl)Pyruvate, no gene assigned.
- 4-hydroxyphenylpyruvate [cytosol] + H+ [cytosol] -> 4-hydroxyphenylpyruvate [mitochondria] + H+ [mitochondria]. MAR06781, no gene assigned. Closed in the default model.
- 3-methyl-2-oxobutyrate [extracellular] <-> 3-methyl-2-oxobutyrate [cytosol]. Transport of 3-Methyl-2-Oxobutanoate, no gene assigned.
- 3-methyl-2-oxobutyrate [cytosol] <-> 3-methyl-2-oxobutyrate [mitochondria]. MAR03746, no gene assigned.
- 3-methyl-2-oxobutyrate [cytosol] + H+ [cytosol] -> 3-methyl-2-oxobutyrate [mitochondria] + H+ [mitochondria]. 3-Methyl-2-Oxobutanoate Mitochondrial Transport via Proton Symport, no gene assigned. PMID 8428987. Closed in the default model.
- 2-oxo-3-methylvalerate [extracellular] <-> 2-oxo-3-methylvalerate [cytosol]. Transport of 3-Methyl-2-Oxopentanoate, no gene assigned.
- 2-oxo-3-methylvalerate [cytosol] + H+ [cytosol] -> 2-oxo-3-methylvalerate [mitochondria] + H+ [mitochondria]. MAR08093, no gene assigned.
- 4-methyl-2-oxopentanoate [extracellular] <-> 4-methyl-2-oxopentanoate [cytosol]. Transport of 4-Methyl-2-Oxopentanoate, no gene assigned.
- 4-methyl-2-oxopentanoate [cytosol] + H+ [cytosol] -> 4-methyl-2-oxopentanoate [mitochondria] + H+ [mitochondria]. MAR08099, no gene assigned.
- 5-methylthioadenosine [extracellular] <-> 5-methylthioadenosine [cytosol]. Transport of 5-S-Methyl-5-Thioadenosine, no gene assigned.
- 2 Na+ [extracellular] + 5-oxoproline [extracellular] <-> 5-oxoproline [cytosol] + 2 Na+ [cytosol]. Transport of 5-Oxoprolinate, no gene assigned.
- SAH [extracellular] -> SAH [cytosol]. Transport of S-Adenosyl-L-Homocysteine, no gene assigned. Closed in the default model.
- AICAR [extracellular] -> AICAR [cytosol]. Transport of 5-Amino-1- (5-Phospho-D-Ribosyl)Imidazole-4-Carboxamide (EC 1.1.1.44), no gene assigned. Closed in the default model.
- anthranilate [extracellular] <-> anthranilate [cytosol]. Transport of Anthranilate, no gene assigned.
- N-carbamoyl-L-aspartate [extracellular] -> N-carbamoyl-L-aspartate [cytosol]. Transport of N-Carbamoyl-L-Aspartate, no gene assigned. Closed in the default model.
- Na+ [extracellular] + glyceraldehyde [extracellular] <-> glyceraldehyde [cytosol] + Na+ [cytosol]. Transport of Glyceraldehyde, no gene assigned.
- H+ [extracellular] + 3-ureidopropionate [extracellular] -> 3-ureidopropionate [cytosol] + H+ [cytosol]. Transport of 3-Ureidopropionate, no gene assigned. Closed in the default model.
- 3-ureidopropionate [extracellular] -> 3-ureidopropionate [cytosol]. Transport of 3-Ureidopropionate, no gene assigned. Closed in the default model.
- 4-hydroxy-2-quinolinecarboxylic acid [extracellular] -> 4-hydroxy-2-quinolinecarboxylic acid [cytosol]. Transport of Kynurenic Acid, no gene assigned. Closed in the default model.
- 3-hydroxyanthranilate [extracellular] <-> 3-hydroxyanthranilate [cytosol]. Transport of 3-Hydroxyanthranilate, no gene assigned.
- 2-phospho-D-glycerate [extracellular] <-> 2-phospho-D-glycerate [cytosol]. Transport of 2-Phospho-D-Glycerate, no gene assigned.
- phosphocholine [extracellular] <-> phosphocholine [cytosol]. Transport of Choline Phosphate, no gene assigned.
- phosphocholine [cytosol] -> phosphocholine [lysosome]. MAR08244, no gene assigned. Closed in the default model.
- phosphocholine [cytosol] -> phosphocholine [Golgi apparatus]. MAR08243, no gene assigned. Closed in the default model.
- phosphocholine [cytosol] -> phosphocholine [nucleus]. Choline Phosphate Intracellular Transport, no gene assigned. Closed in the default model.
- L-cystathionine [extracellular] <-> L-cystathionine [cytosol]. Transport of Cystine, no gene assigned.
- dCMP [extracellular] -> dCMP [cytosol]. Transport of dCMP, no gene assigned. Closed in the default model.
- dCMP [mitochondria] <-> dCMP [cytosol]. DCMPtm, no gene assigned.
- dimethylglycine [extracellular] <-> dimethylglycine [cytosol]. Transport of Dimethylglycine, no gene assigned.
- dimethylglycine [cytosol] <-> dimethylglycine [mitochondria]. MAR08438, no gene assigned.
- fumarate [extracellular] <-> fumarate [cytosol]. Transport of Fumarate, no gene assigned.
- fumarate [cytosol] + Pi [mitochondria] -> fumarate [mitochondria] + Pi [cytosol]. MAR03971, encoded by SLC25A10. Closed in the default model.
- fumarate [cytosol] + thiosulfate [mitochondria] -> fumarate [mitochondria] + thiosulfate [cytosol]. MAR06521, encoded by SLC25A10. Closed in the default model.
- fumarate [cytosol] + sulfite [mitochondria] -> fumarate [mitochondria] + sulfite [cytosol]. MAR08741, encoded by SLC25A10. Closed in the default model.
- sn-glycerol-3-PC [extracellular] <-> sn-glycerol-3-PC [cytosol]. Transport of Glycerophosphocholine, no gene assigned.
- glucuronate [extracellular] <-> glucuronate [cytosol]. Transport of D-Glucuronate, no gene assigned.
- glucuronate [cytosol] + H+ [cytosol] <-> glucuronate [lysosome] + H+ [lysosome]. MAR08887, encoded by SLC17A5.
- glucuronate [cytosol] -> glucuronate [endoplasmic reticulum]. MAR08886, no gene assigned. Closed in the default model.
- xanthine [extracellular] <-> xanthine [cytosol]. Transport of Xanthine, no gene assigned.
- xanthine [cytosol] <-> xanthine [peroxisome]. MAR04647, no gene assigned.
- xanthosine-5-phosphate [extracellular] -> xanthosine-5-phosphate [cytosol]. Transport of XMP, no gene assigned. Closed in the default model.
- xanthosine [extracellular] <-> xanthosine [cytosol]. Transport of Xanthosine, no gene assigned.
- 3-phospho-D-glycerate [extracellular] <-> 3-phospho-D-glycerate [cytosol]. Transport of 3-Phospho-D-Glycerate, no gene assigned.
- 3-phospho-D-glycerate [cytosol] <-> 3-phospho-D-glycerate [mitochondria]. MAR04367, no gene assigned. PMID 4358819.
- UDP-glucuronate [extracellular] <-> UDP-glucuronate [cytosol]. Transport of UDP-Glucuronate, no gene assigned.
- UDP-glucuronate [cytosol] + UDP-N-acetylglucosamine [cytosol] -> 2 H+ [cytosol] + hyaluronan biosynthesis, precursor 1 [extracellular] + 2 UDP [cytosol]. MAR07568 (EC 2.4.1.212), encoded by HAS3 or HAS1 or HAS2. Closed in the default model.
- hyaluronan biosynthesis, precursor 1 [extracellular] + UDP-glucuronate [cytosol] + UDP-N-acetylglucosamine [cytosol] -> 2 H+ [cytosol] + hyaluronate [extracellular] + 2 UDP [cytosol]. MAR07569 (EC 2.4.1.212), encoded by HAS3 or HAS1 or HAS2. Closed in the default model.
- hyaluronate [extracellular] -> hyaluronate [lysosome]. MAR07570, no gene assigned.
- UDP-glucuronate [cytosol] -> UDP-glucuronate [endoplasmic reticulum]. MAR04123, no gene assigned. PMID 16611737, 18307097. Closed in the default model.
- IMP [extracellular] <-> IMP [cytosol]. Transport of IMP, no gene assigned.
- sn-glycerol-3-phosphate [extracellular] <-> sn-glycerol-3-phosphate [cytosol]. Transport of Glycerophosphoric Acid, no gene assigned.
- Pi [mitochondria] + sn-glycerol-3-phosphate [cytosol] -> Pi [cytosol] + sn-glycerol-3-phosphate [mitochondria]. MAR06389, encoded by SLC37A1. PMID 12811562.
- sn-glycerol-3-phosphate [cytosol] -> sn-glycerol-3-phosphate [mitochondria]. MAR08891, no gene assigned. Closed in the default model.
- sn-glycerol-3-phosphate [cytosol] <-> sn-glycerol-3-phosphate [peroxisome]. MAR05414, no gene assigned. PMID 17045662.
- Glycerol 2-Phosphate <-> sn-glycerol-3-phosphate in the cytosol. Formation of Glycerol-3-Phosphate (EC 3.1.1.4), no gene assigned. PMID 182119, 3829393.
- nicotinate ribonucleotide [extracellular] -> nicotinate ribonucleotide [cytosol]. Transport of Nicotinate D-Ribonucleotide, no gene assigned. Closed in the default model.
- nicotinate ribonucleotide [cytosol] <-> nicotinate ribonucleotide [nucleus]. MAR04275, no gene assigned.
- orotidine-5-phosphate [extracellular] -> orotidine-5-phosphate [cytosol]. Transport of Orotidylic Acid, no gene assigned. Closed in the default model.

Subsystem: Transport reactions